A KEGG organism pathway
Organism: Listeria monocytogenes CFSAN006122 (Prokaryotes > Bacteria > Bacilli > Listeria)
The steps and any description are KEGG's general ones. This genome's genes are matched to them by orthology.

## Reaction sequence 1
1. ADP => dADP. dADP + Thioredoxin disulfide + H2O <=> Thioredoxin + ADP (R02017, EC 1.17.4.1). Catalysed by ribonucleoside-diphosphate reductase alpha chain: Y193_04715; ribonucleoside-diphosphate reductase beta chain: Y193_04720.
2. dADP <=> dATP. ATP + dADP <=> ADP + dATP (R01137, EC 2.7.4.6). Catalysed by nucleoside-diphosphate kinase: Y193_05910.
3. New starting compound: GDP => dGDP. dGDP + Thioredoxin disulfide + H2O <=> GDP + Thioredoxin (R02019, EC 1.17.4.1). Catalysed by ribonucleoside-diphosphate reductase alpha chain: Y193_04715; ribonucleoside-diphosphate reductase beta chain: Y193_04720.
4. dGDP <=> dGTP. ATP + dGDP <=> ADP + dGTP (R01857, EC 2.7.4.6). Catalysed by nucleoside-diphosphate kinase: Y193_05910.
5. New starting compound: CDP => dCDP. dCDP + Thioredoxin disulfide + H2O <=> Thioredoxin + CDP (R02024, EC 1.17.4.1). Catalysed by ribonucleoside-diphosphate reductase alpha chain: Y193_04715; ribonucleoside-diphosphate reductase beta chain: Y193_04720.
6. dCDP <=> dCTP. ATP + dCDP <=> ADP + dCTP (R02326, EC 2.7.4.6). Catalysed by nucleoside-diphosphate kinase: Y193_05910.
7. New starting compound: UDP <=> dUDP. dUDP + Thioredoxin disulfide + H2O <=> Thioredoxin + UDP (R02018, EC 1.17.4.1). Catalysed by ribonucleoside-diphosphate reductase alpha chain: Y193_04715; ribonucleoside-diphosphate reductase beta chain: Y193_04720.
8. dUDP <=> dUTP. ATP + dUDP <=> ADP + dUTP (R02331, EC 2.7.4.6). Catalysed by nucleoside-diphosphate kinase: Y193_05910.

## Reaction sequence 2
1. UDP <=> dUDP. Reaction R02018 (Y193_04715, Y193_04720), as in step 7 of reaction sequence 1.
2. dUDP <=> dUTP. Reaction R02331 (Y193_05910), as in step 8 of reaction sequence 1.
3. dUTP => dUMP. dUTP + H2O <=> dUMP + Diphosphate (R02100, EC 3.6.1.23). Catalysed by dUTP diphosphatase: Y193_07110.
4. dUMP => dTMP. dUMP + 5,10-Methylenetetrahydrofolate <=> Dihydrofolate + dTMP (R02101, EC 2.1.1.45). Catalysed by thymidylate synthase: Y193_06185.
5. dTMP => dTDP. ATP + dTMP <=> ADP + dTDP (R02094, EC 2.7.4.9). Catalysed by dTMP kinase: Y193_02125.
6. dTDP <=> dTTP. ATP + dTDP <=> ADP + dTTP (R02093, EC 2.7.4.6). Catalysed by nucleoside-diphosphate kinase: Y193_05910.

## Reaction sequence 3
1. IMP => Xanthosine 5'-phosphate. IMP + NAD+ + H2O <=> Xanthosine 5'-phosphate + NADH + H+ (R01130, EC 1.1.1.205). Catalysed by IMP dehydrogenase: Y193_00520, guaB (Y193_01790).
2. Xanthosine 5'-phosphate => GMP. ATP + Xanthosine 5'-phosphate + Ammonia <=> AMP + Diphosphate + GMP (R01230, EC 6.3.5.2). Catalysed by GMP synthase (glutamine-hydrolysing): guaA (Y193_10285). Alternatively: ATP + Xanthosine 5'-phosphate + L-Glutamine + H2O <=> AMP + Diphosphate + GMP + L-Glutamate (R01231, EC 6.3.5.2). Catalysed by GMP synthase (glutamine-hydrolysing): guaA.
3. GMP <=> GDP. ATP + GMP <=> ADP + GDP (R00332, EC 2.7.4.8). Catalysed by guanylate kinase: Y193_06430.
4. GDP <=> GTP. ATP + GDP <=> ADP + GTP (R00330, EC 2.7.4.6). Catalysed by nucleoside-diphosphate kinase: Y193_05910.

## Reaction sequence 4
1. UMP <=> UDP. ATP + UMP <=> ADP + UDP (R00158, EC 2.7.4.22). Catalysed by uridylate kinase: Y193_09145.
2. UDP <=> UTP. ATP + UDP <=> ADP + UTP (R00156, EC 2.7.4.6). Catalysed by nucleoside-diphosphate kinase: Y193_05910.
3. UTP => CTP. ATP + UTP + Ammonia <=> ADP + Orthophosphate + CTP (R00571, EC 6.3.4.2). Catalysed by CTP synthase: Y193_02915. Alternatively: ATP + UTP + L-Glutamine + H2O <=> ADP + Orthophosphate + CTP + L-Glutamate (R00573, EC 6.3.4.2). Catalysed by CTP synthase: Y193_02915.
4. CTP <=> CDP. ATP + CDP <=> ADP + CTP (R00570, EC 2.7.4.6). Catalysed by nucleoside-diphosphate kinase: Y193_05910.

## Reaction sequence 5
1. IMP => N6-(1,2-Dicarboxyethyl)-AMP. GTP + IMP + L-Aspartate <=> GDP + Orthophosphate + N6-(1,2-Dicarboxyethyl)-AMP (R01135, EC 6.3.4.4). Catalysed by adenylosuccinate synthase: Y193_00965.
2. N6-(1,2-Dicarboxyethyl)-AMP => AMP. N6-(1,2-Dicarboxyethyl)-AMP <=> Fumarate + AMP (R01083, EC 4.3.2.2). Catalysed by adenylosuccinate lyase: purB (Y193_06715).
3. AMP <=> ADP. ATP + AMP <=> 2 ADP (R00127, EC 2.7.4.3). Catalysed by adenylate kinase: Y193_02550.
4. ADP <=> ATP. ATP + NDP <=> ADP + Nucleoside triphosphate (R00331, EC 2.7.4.6). Catalysed by nucleoside-diphosphate kinase: Y193_05910.

## Further reactions
- Inosine <=> Hypoxanthine. Inosine + Orthophosphate <=> Hypoxanthine + alpha-D-Ribose 1-phosphate (R01863, EC 2.4.2.1). Catalysed by purine-nucleoside phosphorylase: Y193_05785; purine-nucleoside phosphorylase: deoD (Y193_06280).
- Guanosine <=> Guanine. Guanosine + Orthophosphate <=> Guanine + alpha-D-Ribose 1-phosphate (R02147, EC 2.4.2.1). Catalysed by purine-nucleoside phosphorylase: Y193_05785; purine-nucleoside phosphorylase: deoD.
- Adenine <=> AMP. AMP + Diphosphate <=> Adenine + 5-Phospho-alpha-D-ribose 1-diphosphate (R00190, EC 2.4.2.7). Catalysed by adenine phosphoribosyltransferase: Y193_08085.
- Adenine => Hypoxanthine. Adenine + H2O <=> Hypoxanthine + Ammonia (R01244, EC 3.5.4.2). Catalysed by adenine deaminase: ade (Y193_06870).
- Hypoxanthine => IMP. IMP + Diphosphate <=> Hypoxanthine + 5-Phospho-alpha-D-ribose 1-diphosphate (R01132, EC 2.4.2.8). Catalysed by bifunctional protein TilS/HprT: Y193_14690.
- dGTP => Deoxyguanosine. dGTP + H2O <=> Deoxyguanosine + Triphosphate (R01856, EC 3.1.5.1). Catalysed by dGTPase: Y193_02325.
- Deoxyguanosine <=> Guanine. Deoxyguanosine + Orthophosphate <=> Guanine + 2-Deoxy-D-ribose 1-phosphate (R01969, EC 2.4.2.1). Catalysed by purine-nucleoside phosphorylase: Y193_05785; purine-nucleoside phosphorylase: deoD.
- Guanine => GMP. GMP + Diphosphate <=> Guanine + 5-Phospho-alpha-D-ribose 1-diphosphate (R01229, EC 2.4.2.22, 2.4.2.8). Catalysed by xanthine phosphoribosyltransferase: Y193_06135; bifunctional protein TilS/HprT: Y193_14690.
- dGMP <=> dGDP. ATP + dGMP <=> ADP + dGDP (R02090, EC 2.7.4.8). Catalysed by guanylate kinase: Y193_06430.
- Uracil => UMP. UMP + Diphosphate <=> Uracil + 5-Phospho-alpha-D-ribose 1-diphosphate (R00966, EC 2.4.2.9). Catalysed by uracil phosphoribosyltransferase: Y193_03015; pyrimidine operon attenuation protein / uracil phosphoribosyltransferase: pyrR (Y193_06365).
- Uridine => UMP. ATP + Uridine <=> ADP + UMP (R00964, EC 2.7.1.48). Catalysed by uridine kinase: Y193_08220.
- Uridine => UMP. GTP + Uridine <=> GDP + UMP (R00968, EC 2.7.1.48). Catalysed by uridine kinase: Y193_08220.
- Uridine <=> Uracil. Uridine + Orthophosphate <=> Uracil + alpha-D-Ribose 1-phosphate (R01876, EC 2.4.2.2). Catalysed by pyrimidine-nucleoside phosphorylase: Y193_05615.
- Cytidine => CMP. ATP + Cytidine <=> ADP + CMP (R00513, EC 2.7.1.48). Catalysed by uridine kinase: Y193_08220.
- CMP <=> CDP. ATP + CMP <=> ADP + CDP (R00512, EC 2.7.4.25). Catalysed by CMP/dCMP kinase: Y193_05860.
- Cytidine => CMP. GTP + Cytidine <=> GDP + CMP (R00517, EC 2.7.1.48). Catalysed by uridine kinase: Y193_08220.
- Cytidine => Uridine. Cytidine + H2O <=> Uridine + Ammonia (R01878, EC 3.5.4.5). Catalysed by cytidine deaminase: Y193_08390.
- Cytidine <=> Cytosine. Cytidine + Orthophosphate <=> Cytosine + alpha-D-Ribose 1-phosphate (R02296, EC 2.4.2.2). Catalysed by pyrimidine-nucleoside phosphorylase: Y193_05615.
- dCMP => dUMP. dCMP + H2O <=> dUMP + Ammonia (R01663, EC 3.5.4.12). Catalysed by dCMP deaminase: Y193_08290.
- dUMP => dUDP. ATP + dUMP <=> ADP + dUDP (R02098, EC 2.7.4.9). Catalysed by dTMP kinase: Y193_02125.
- Deoxyuridine => dUMP. ATP + Deoxyuridine <=> ADP + dUMP (R02099, EC 2.7.1.21). Catalysed by thymidine kinase: Y193_02985.
- dCMP <=> dCDP. ATP + dCMP <=> ADP + dCDP (R01665, EC 2.7.4.25). Catalysed by CMP/dCMP kinase: Y193_05860.
- Deoxycytidine => Deoxyuridine. Deoxycytidine + H2O <=> Deoxyuridine + Ammonia (R02485, EC 3.5.4.5). Catalysed by cytidine deaminase: Y193_08390.
- Thymidine => dTMP. ATP + Thymidine <=> ADP + dTMP (R01567, EC 2.7.1.21). Catalysed by thymidine kinase: Y193_02985.
- Thymidine <=> Thymine. Thymidine + Orthophosphate <=> Thymine + 2-Deoxy-D-ribose 1-phosphate (R01570, EC 2.4.2.2). Catalysed by pyrimidine-nucleoside phosphorylase: Y193_05615.
- Adenosine <=> Adenine. Adenosine + Orthophosphate <=> Adenine + alpha-D-Ribose 1-phosphate (R01561, EC 2.4.2.1). Catalysed by purine-nucleoside phosphorylase: Y193_05785; purine-nucleoside phosphorylase: deoD.
- Xanthine => Xanthosine 5'-phosphate. Xanthosine 5'-phosphate + Diphosphate <=> Xanthine + 5-Phospho-alpha-D-ribose 1-diphosphate (R02142, EC 2.4.2.22, 2.4.2.8). Catalysed by xanthine phosphoribosyltransferase: Y193_06135; bifunctional protein TilS/HprT: Y193_14690.
- Xanthosine <=> Xanthine. Xanthosine + Orthophosphate <=> Xanthine + alpha-D-Ribose 1-phosphate (R02297, EC 2.4.2.1). Catalysed by purine-nucleoside phosphorylase: Y193_05785; purine-nucleoside phosphorylase: deoD.
- ATP => dATP. ATP + Formate <=> dATP + CO2 + H2O (R11634, EC 1.1.98.6). Catalysed by ribonucleoside-triphosphate reductase (formate): nrdD (Y193_14400).
- GTP => dGTP. GTP + Formate <=> dGTP + CO2 + H2O (R11633, EC 1.1.98.6). Catalysed by ribonucleoside-triphosphate reductase (formate): nrdD.
- UTP => dUTP. UTP + Formate <=> dUTP + CO2 + H2O (R11635, EC 1.1.98.6). Catalysed by ribonucleoside-triphosphate reductase (formate): nrdD.
- CTP => dCTP. CTP + Formate <=> dCTP + CO2 + H2O (R11636, EC 1.1.98.6). Catalysed by ribonucleoside-triphosphate reductase (formate): nrdD.
- XTP => Xanthosine 5'-phosphate. XTP + H2O <=> Xanthosine 5'-phosphate + Diphosphate (R02720, EC 3.6.1.66). Catalysed by XTP/dITP diphosphohydrolase: Y193_09545.
- dIDP <=> dITP. ATP + dIDP <=> ADP + dITP (R03530, EC 2.7.4.6). Catalysed by nucleoside-diphosphate kinase: Y193_05910.
- dITP => 2'-Deoxyinosine 5'-phosphate. dITP + H2O <=> 2'-Deoxyinosine 5'-phosphate + Diphosphate (R03531, EC 3.6.1.66). Catalysed by XTP/dITP diphosphohydrolase: Y193_09545.
- Deoxyinosine <=> Hypoxanthine. Deoxyinosine + Orthophosphate <=> Hypoxanthine + 2-Deoxy-D-ribose 1-phosphate (R02748, EC 2.4.2.1). Catalysed by purine-nucleoside phosphorylase: Y193_05785; purine-nucleoside phosphorylase: deoD.
- IDP <=> ITP. ATP + IDP <=> ADP + ITP (R00722, EC 2.7.4.6). Catalysed by nucleoside-diphosphate kinase: Y193_05910.
- dAMP <=> dADP. ATP + dAMP <=> ADP + dADP (R01547, EC 2.7.4.3). Catalysed by adenylate kinase: Y193_02550.
- Deoxyadenosine <=> Adenine. Deoxyadenosine + Orthophosphate <=> Adenine + 2-Deoxy-D-ribose 1-phosphate (R02557, EC 2.4.2.1). Catalysed by purine-nucleoside phosphorylase: Y193_05785; purine-nucleoside phosphorylase: deoD.

This pathway is Nucleotide metabolism - Listeria monocytogenes CFSAN006122.
KEGG pathway lmv01232
Class: Pathway map

## Modules complete in this genome
- Adenine ribonucleotide biosynthesis, IMP => ADP,ATP (M00049)
- Guanine ribonucleotide biosynthesis, IMP => GDP,GTP (M00050)
- Pyrimidine ribonucleotide biosynthesis, UMP => UDP/UTP,CDP/CTP (M00052)
- Deoxyribonucleotide biosynthesis, ADP/GDP/CDP/UDP => dATP/dGTP/dCTP/dUTP (M00053)
- Pyrimidine deoxyribonucleotide biosynthesis, UDP => dTTP (M00938)
